KBase model GCF_001652485.1: Fatty Acid Degradation
Organism: Brucella pseudogrignonensis
5 reactions and 11 genes.
The model file names no subsystems; reactions are grouped by the subsystem or pathway that their identifiers have in BiGG, VMH, KEGG or MetaCyc, so a group may be only a fragment of its pathway.

1. (S)-3-Hydroxybutanoyl-CoA:NAD+ oxidoreductase (rxn01451_c0), EC 1.1.1.211, 1.1.1.35
   NAD + (S)-3-Hydroxybutyryl-CoA <-> NADH + H+ + Acetoacetyl-CoA  (cytosol)
   Genes: A8A54_RS15280 and A8A54_RS07895 and A8A54_RS12090

2. Acetyl-CoA:acetyl-CoA C-acetyltransferase (rxn00178_c0), EC 2.3.1.9
   2 Acetyl-CoA <-> CoA + Acetoacetyl-CoA  (cytosol)
   Genes: (A8A54_RS07890 and A8A54_RS15285) or (A8A54_RS09015 and A8A54_RS12145 and A8A54_RS07890 and A8A54_RS15285 and A8A54_RS21350)

3. (S)-3-Hydroxybutanoyl-CoA 3-epimerase (rxn02345_c0), EC 5.1.2.3
   (S)-3-Hydroxybutyryl-CoA <-> (R)-3-Hydroxybutanoyl-CoA  (cytosol)
   Genes: A8A54_RS15280

4. (S)-3-Hydroxybutanoyl-CoA hydro-lyase (rxn02167_c0), EC 4.2.1.-, 4.2.1.17, 4.2.1.55
   (S)-3-Hydroxybutyryl-CoA <-> H2O + Crotonyl-CoA  (cytosol)
   Genes: A8A54_RS01840 and A8A54_RS12445

5. Butanoyl-CoA:oxygen 2-oxidoreductase (rxn00872_c0), EC 1.3.3.6, 1.3.8.1, 1.3.99.-
   Crotonyl-CoA + FADH2 -> FAD + H+ + Butyryl-CoA  (cytosol)
   Genes: A8A54_RS18365